Gut microbiome atlas model msp_0214: Propanoate metabolism
Organism: Alistipes sp. CAG:268 (metagenomic species pangenome msp_0214)
8 reactions.
The model file names no subsystems; reactions are grouped by the subsystem or pathway that their identifiers have in BiGG, VMH, KEGG or MetaCyc, so a group may be only a fragment of its pathway.

1. Glycerone-phosphate phospho-lyase (rxn00748), EC 4.2.3.3
   Glycerone-phosphate → Phosphate + H+ + 2-Oxopropanal  (cytosol)

2. aldose reductase (methylglyoxal) (rxn01832), EC 1.1.1.-
   NADPH + H+ + 2-Oxopropanal → NADP + Acetol  (cytosol)

3. Acetoacetyl-CoA:acetate CoA-transferase (rxn00990), EC 2.8.3.8
   Acetate + Acetoacetyl-CoA ⇌ Acetyl-CoA + Acetoacetate  (cytosol)

4. Acetyl-CoA:formate C-acetyltransferase (rxn04794), EC 2.3.1.54
   CoA + 2-Oxobutyrate → Formate + Propionyl-CoA  (cytosol)

5. acetyl-CoA:phosphate acetyltransferase (rxn00670), EC 2.3.1.8
   Phosphate + H+ + Propionyl-CoA ⇌ CoA + Propionyl phosphate  (cytosol)

6. ATP:acetate phosphotransferase (rxn00985), EC 2.7.2.1, 2.7.2.15
   ADP + Propionyl phosphate → ATP + H+ + Propionate  (cytosol)

7. Acetyl-CoA:propanoate CoA-transferase (rxn01056), EC 2.8.3.1
   Propionate + Lactoyl-CoA ⇌ Propionyl-CoA + L-Lactate  (cytosol)

8. Propanoyl-CoA:(acceptor) 2,3-oxidoreductase (rxn06691), EC 1.3.99.3
   Propionyl-CoA + Electron-transferring flavoprotein ⇌ Acrylyl-CoA + Reduced electron-transferring flavoprotein  (cytosol)